Carbon fixation in photosynthetic organisms - Rickettsia canadensis McKiel
KEGG pathway rcm00710
Organism: Rickettsia canadensis McKiel (Prokaryotes > Bacteria > Alphaproteobacteria > Rickettsia)
The steps and any description are KEGG's general ones. This genome's genes are matched to them by orthology.
Class: Metabolism > Energy metabolism

CAM (Crassulacean acid metabolism), light (module M00169, complete in this genome)
1. (S)-Malate <=> Pyruvate + CO2. (S)-Malate + NADP+ <=> Pyruvate + CO2 + NADPH + H+ (R00216, EC 1.1.1.40). Catalysed by malate dehydrogenase (oxaloacetate-decarboxylating)(NADP+): A1E_03585.
2. Pyruvate => Phosphoenolpyruvate. ATP + Pyruvate + Orthophosphate <=> AMP + Phosphoenolpyruvate + Diphosphate (R00206, EC 2.7.9.1). Catalysed by pyruvate, orthophosphate dikinase: A1E_02845.

Further reactions
Oxaloacetate => (S)-Malate. (S)-Malate + NAD+ <=> Oxaloacetate + NADH + H+ (R00342, EC 1.1.1.37). Catalysed by malate dehydrogenase: A1E_03540.

Modules complete in this genome
CAM (Crassulacean acid metabolism), light (M00169)
